Lipids in an organism or community that the file does not name
Subsystem of GCF_016458805.1 (allons42/eBiota), a genome-scale metabolic model of an organism or community that the file does not name. It holds 7 reactions and 6 genes.
The model file names no subsystems; reactions are grouped by the subsystem or pathway that their identifiers have in BiGG, VMH, KEGG or MetaCyc, so a group may be only a fragment of its pathway.

- Acetyl-CoA + Decanoyl CoA ⇌ 3-Oxododecanoyl-CoA + CoA in the cytosol. Acetyl CoA C acyltransferase  decanoyl CoA (EC 2.3.1.16), encoded by WP_124828991.1.
- Acetyl-CoA + Dodecanoyl CoA n C120CoA ⇌ 3-Oxotetradecanoyl-CoA + CoA in the cytosol. Acetyl CoA C acyltransferase  dodecanoyl CoA, encoded by WP_124828991.1.
- O2 + 2 2-Methylbutanoyl-CoA → 2 H2O + 2 Trans-2-Methylbut-2-enoyl-CoA in the cytosol. Acyl CoA dehydrogenase  2 methylbutnoyl CoA (EC 1.3.99.2), encoded by WP_175750562.1 or WP_175752621.1.
- NAD+ + Decanoyl CoA ⇌ Trans-Dec-2-enoyl-CoA + H+ + NADH in the cytosol. Acyl CoA dehydrogenase  decanoyl CoA (EC 1.1.1, 1.3.99.3), encoded by WP_124830080.1.
- NAD+ + Dodecanoyl CoA n C120CoA ⇌ H+ + NADH + Trans Dodec 2 enoyl CoA in the cytosol. Acyl CoA dehydrogenase  dodecanoyl CoA, encoded by WP_124830080.1.
- NAD+ + 3-Hydroxy-2-methylpropanoate → H+ + NADH + S Methylmalonate semialdehyde in the cytosol. 3 hydroxyacyl CoA dehydrogenase, encoded by WP_124828993.1.
- Acetyl-CoA + 17 H+ + 6 Malonyl-CoA + 12 NADPH → 6 CO2 + 7 CoA + 5 H2O + 12 NADP+ + Tetradecanoate (n-C14:0) in the cytosol. B-ketoacyl synthetase (n-C14:0) (EC 2.3.1.41), encoded by WP_124829087.1.

Genes: WP_124828991.1, WP_175750562.1, WP_175752621.1, WP_124830080.1, WP_124828993.1, WP_124829087.1